Pathway: Degradation of aromatic compounds - Gluconobacter oxydans DSM 3504
KEGG pathway goy01220
Organism: Gluconobacter oxydans DSM 3504 (Prokaryotes > Bacteria > Alphaproteobacteria > Gluconobacter)
Projected from a reference pathway through KEGG orthologs, so not all of it need apply to this organism.
Class: Pathway map

Microorganisms are known to be capable of degrading diverse chemical substances including man-made chemicals in the environment that are mostly aromatic compounds. This diagram illustrates combination patterns of reaction modules for biodegradation of aromatic compounds, consisting of three main types of ring dihydroxylation modules, followed by meta- or ortho-cleavage modules, together with an optional preprocessing module for converting methyl group to carboxyl group on the aromatic ring.

## Reactions
E-Phenylitaconyl-CoA => (2S)-[(R)-Hydroxy(phenyl)methyl]succinyl-CoA. E-Phenylitaconyl-CoA + H2O <=> (2S)-[(R)-Hydroxy(phenyl)methyl]succinyl-CoA (R05599, EC 4.2.1.180). Catalysed by (E)-benzylidenesuccinyl-CoA hydratase: GLS_c14570.
2-Hydroxycyclohexane-1-carbonyl-CoA => 2-Oxocyclohexane-1-carbonyl-CoA. 2-Hydroxycyclohexane-1-carbonyl-CoA + NAD+ <=> 2-Oxocyclohexane-1-carbonyl-CoA + NADH + H+ (R05582, EC 1.1.1.-). Catalysed by 2-hydroxycyclohexanecarboxyl-CoA dehydrogenase: lvr (GLS_c09490).
epsilon-Caprolactone => 6-Hydroxyhexanoic acid. epsilon-Caprolactone + H2O <=> 6-Hydroxyhexanoic acid (R03751, EC 3.1.1.17). Catalysed by gluconolactonase: GLS_c15060, GLS_c15110.
1-Hydroxymethylnaphthalene => 1-Naphthaldehyde. 1-Hydroxymethylnaphthalene + NAD+ <=> 1-Naphthaldehyde + NADH + H+ (R06917, EC 1.1.1.1). Catalysed by S-(hydroxymethyl)glutathione dehydrogenase / alcohol dehydrogenase: adhI (GLS_c21300); alcohol dehydrogenase, propanol-preferring: GLS_c03340, GLS_c03350.
(2-Naphthyl)methanol => 2-Naphthaldehyde. (2-Naphthyl)methanol + NAD+ <=> 2-Naphthaldehyde + NADH + H+ (R06927, EC 1.1.1.1). Catalysed by S-(hydroxymethyl)glutathione dehydrogenase / alcohol dehydrogenase: adhI; alcohol dehydrogenase, propanol-preferring: GLS_c03340, GLS_c03350.
